Microbial metabolism in diverse environments - Leuconostoc mesenteroides KFRI-MG
KEGG pathway lmk01120
Organism: Leuconostoc mesenteroides KFRI-MG (Prokaryotes > Bacteria > Bacilli > Leuconostoc)
Derived from the reference map by orthology, which does not show that the pathway is active here.
Class: Pathway map

[Pentose phosphate pathway, oxidative phase, glucose-6P => ribulose-5P (module M00006, complete in this genome)]
1) beta-D-Glucose 6-phosphate <=> D-Glucono-1,5-lactone 6-phosphate. beta-D-Glucose 6-phosphate + NADP+ <=> D-Glucono-1,5-lactone 6-phosphate + NADPH + H+ (R02736, EC 1.1.1.363, 1.1.1.49). Catalysed by glucose-6-phosphate 1-dehydrogenase: LMES_1766. Alternatively: beta-D-Glucose 6-phosphate + NAD+ <=> D-Glucono-1,5-lactone 6-phosphate + NADH + H+ (R10907, EC 1.1.1.363). Catalysed by glucose-6-phosphate 1-dehydrogenase: LMES_1766.
2) D-Glucono-1,5-lactone 6-phosphate <=> 6-Phospho-D-gluconate. D-Glucono-1,5-lactone 6-phosphate + H2O <=> 6-Phospho-D-gluconate (R02035, EC 3.1.1.31). Catalysed by 6-phosphogluconolactonase: LMES_0583.
3) 6-Phospho-D-gluconate <=> D-Ribulose 5-phosphate. 6-Phospho-D-gluconate + NADP+ <=> D-Ribulose 5-phosphate + CO2 + NADPH + H+ (R01528, EC 1.1.1.44). Catalysed by 6-phosphogluconate dehydrogenase: LMES_0480, LMES_0848. Alternatively: 6-Phospho-D-gluconate + NAD+ <=> D-Ribulose 5-phosphate + CO2 + NADH + H+ (R10221, EC 1.1.1.343). Catalysed by 6-phosphogluconate dehydrogenase: LMES_0480, LMES_0848.

[Ascorbate degradation, ascorbate => D-xylulose-5P (module M00550, complete in this genome)]
1) Ascorbate <=> L-Ascorbate 6-phosphate. Protein N(pi)-phospho-L-histidine + Ascorbate <=> Protein histidine + L-Ascorbate 6-phosphate (R07671, EC 2.7.1.194). Catalysed by ascorbate PTS system EIIA or EIIAB component: LMES_1745; ascorbate PTS system EIIB component: LMES_1743; ascorbate PTS system EIIC component: LMES_1744.
2) L-Ascorbate 6-phosphate <=> 3-Dehydro-L-gulonate 6-phosphate. L-Ascorbate 6-phosphate + H2O <=> 3-Dehydro-L-gulonate 6-phosphate (R07677, EC 3.1.1.-). Catalysed by L-ascorbate 6-phosphate lactonase: LMES_1746.
3) 3-Dehydro-L-gulonate 6-phosphate <=> L-Xylulose 5-phosphate. 3-Dehydro-L-gulonate 6-phosphate + H+ <=> L-Xylulose 5-phosphate + CO2 (R07125, EC 4.1.1.85). Catalysed by 3-dehydro-L-gulonate-6-phosphate decarboxylase: LMES_1742.
4) L-Xylulose 5-phosphate <=> L-Ribulose 5-phosphate. L-Ribulose 5-phosphate <=> L-Xylulose 5-phosphate (R03244, EC 5.1.3.22). Catalysed by L-ribulose-5-phosphate 3-epimerase: LMES_1741.
5) L-Ribulose 5-phosphate <=> D-Xylulose 5-phosphate (R05850, EC 5.1.3.4). Catalysed by L-ribulose-5-phosphate 4-epimerase: LMES_0781, LMES_1740.

[Phosphate acetyltransferase-acetate kinase pathway, acetyl-CoA => acetate (module M00579, complete in this genome)]
1) Acetyl-CoA <=> Acetyl phosphate. Acetyl-CoA + Orthophosphate <=> CoA + Acetyl phosphate (R00230, EC 2.3.1.8). Catalysed by phosphate acetyltransferase: LMES_1244.
2) Acetyl phosphate <=> Acetate. ATP + Acetate <=> ADP + Acetyl phosphate (R00315, EC 2.7.2.1). Catalysed by acetate kinase: LMES_0402, LMES_1062.

[Pentose phosphate pathway (Pentose phosphate cycle) (module M00004, partly present)]
1) beta-D-Glucose 6-phosphate <=> D-Glucono-1,5-lactone 6-phosphate. Reaction R02736 (LMES_1766), as in step 1 of module M00006. Alternatively: Reaction R10907 (LMES_1766), as in step 1 of module M00006.
2) D-Glucono-1,5-lactone 6-phosphate <=> 6-Phospho-D-gluconate. Reaction R02035 (LMES_0583), as in step 2 of module M00006.
3) 6-Phospho-D-gluconate <=> D-Ribulose 5-phosphate. Reaction R01528 (LMES_0480, LMES_0848), as in step 3 of module M00006. Alternatively: Reaction R10221 (LMES_0480, LMES_0848), as in step 3 of module M00006.
4) D-Ribulose 5-phosphate <=> D-Xylulose 5-phosphate (R01529, EC 5.1.3.1). Catalysed by ribulose-phosphate 3-epimerase: LMES_1287.
5) From the product of step 3: D-Ribulose 5-phosphate <=> D-Ribose 5-phosphate. D-Ribose 5-phosphate <=> D-Ribulose 5-phosphate (R01056, EC 5.3.1.6). Catalysed by ribose 5-phosphate isomerase A: LMES_0125, LMES_0557, LMES_0717.
6) D-Ribose 5-phosphate + D-Xylulose 5-phosphate <=> Sedoheptulose 7-phosphate + D-Glyceraldehyde 3-phosphate. Sedoheptulose 7-phosphate + D-Glyceraldehyde 3-phosphate <=> D-Ribose 5-phosphate + D-Xylulose 5-phosphate (R01641, EC 2.2.1.1). Catalysed by transketolase: LMES_0978.
7) Sedoheptulose 7-phosphate + D-Glyceraldehyde 3-phosphate <=> D-Erythrose 4-phosphate + D-Fructose 6-phosphate. Reaction R08575. No gene is listed for this step.
8) D-Erythrose 4-phosphate + D-Xylulose 5-phosphate <=> D-Fructose 6-phosphate + D-Glyceraldehyde 3-phosphate. D-Fructose 6-phosphate + D-Glyceraldehyde 3-phosphate <=> D-Erythrose 4-phosphate + D-Xylulose 5-phosphate (R01067, EC 2.2.1.1). Catalysed by transketolase: LMES_0978.
9) D-Fructose 6-phosphate <=> alpha-D-Glucose 6-phosphate. alpha-D-Glucose 6-phosphate <=> D-Fructose 6-phosphate (R13199, EC 5.3.1.9). Catalysed by glucose-6-phosphate isomerase: LMES_0295.
10) alpha-D-Glucose 6-phosphate <=> beta-D-Glucose 6-phosphate (R02739, EC 5.3.1.9). Catalysed by glucose-6-phosphate isomerase: LMES_0295.

[Reductive pentose phosphate cycle (Calvin cycle) (module M00165, partly present)]
1) CO2 + D-Ribulose 1,5-bisphosphate <=> 3-Phospho-D-glycerate. Reaction R00024. No gene is listed for this step.
2) 3-Phospho-D-glycerate <=> 3-Phospho-D-glyceroyl phosphate. ATP + 3-Phospho-D-glycerate <=> ADP + 3-Phospho-D-glyceroyl phosphate (R01512, EC 2.7.2.3). Catalysed by phosphoglycerate kinase: LMES_1675.
3) 3-Phospho-D-glyceroyl phosphate <=> D-Glyceraldehyde 3-phosphate. D-Glyceraldehyde 3-phosphate + Orthophosphate + NAD+ <=> 3-Phospho-D-glyceroyl phosphate + NADH + H+ (R01061, EC 1.2.1.12). Catalysed by glyceraldehyde 3-phosphate dehydrogenase (phosphorylating): LMES_0247.
4) D-Glyceraldehyde 3-phosphate <=> Glycerone phosphate (R01015, EC 5.3.1.1). Catalysed by triosephosphate isomerase (TIM): LMES_0185.
5) D-Glyceraldehyde 3-phosphate + Glycerone phosphate <=> D-Fructose 1,6-bisphosphate. Reaction R01068. No gene is listed for this step.
6) D-Fructose 1,6-bisphosphate <=> D-Fructose 6-phosphate. Reaction R00762. No gene is listed for this step.
7) D-Fructose 6-phosphate + D-Glyceraldehyde 3-phosphate <=> D-Erythrose 4-phosphate + D-Xylulose 5-phosphate. Reaction R01067 (LMES_0978), as in step 8 of module M00004.
8) D-Erythrose 4-phosphate + Glycerone phosphate <=> Sedoheptulose 1,7-bisphosphate. Reaction R01829. No gene is listed for this step.
9) From the product of step 7: D-Erythrose 4-phosphate + D-Fructose 6-phosphate <=> Sedoheptulose 7-phosphate + D-Glyceraldehyde 3-phosphate. Reaction R08575. No gene is listed for this step.
10) From the product of step 8: Sedoheptulose 1,7-bisphosphate <=> Sedoheptulose 7-phosphate. Reaction R01845. No gene is listed for this step.
11) Sedoheptulose 7-phosphate + D-Glyceraldehyde 3-phosphate <=> D-Ribose 5-phosphate + D-Xylulose 5-phosphate. Reaction R01641 (LMES_0978), as in step 6 of module M00004.
12) D-Ribose 5-phosphate <=> D-Ribulose 5-phosphate. Reaction R01056 (LMES_0125, LMES_0557, LMES_0717), as in step 5 of module M00004.
13) From the product of step 11: D-Xylulose 5-phosphate <=> D-Ribulose 5-phosphate. Reaction R01529 (LMES_1287), as in step 4 of module M00004.
14) D-Ribulose 5-phosphate <=> D-Ribulose 1,5-bisphosphate. Reaction R01523. No gene is listed for this step.

[Further reactions]
  Acetyl-CoA <=> Malonyl-CoA. ATP + Acetyl-CoA + HCO3- <=> ADP + Orthophosphate + Malonyl-CoA (R00742, EC 6.4.1.2). Catalysed by acetyl-CoA carboxylase, biotin carboxylase subunit: LMES_0259; acetyl-CoA carboxylase carboxyl transferase subunit alpha: LMES_0261; acetyl-CoA carboxylase carboxyl transferase subunit beta: LMES_0260; acetyl-CoA carboxylase biotin carboxyl carrier protein: LMES_0257.
  2-Hydroxymuconate <=> gamma-Oxalocrotonate (R03966, EC 5.3.2.6). Catalysed by 4-oxalocrotonate tautomerase: LMES_0569.
  Acetaldehyde <=> Acetyl-CoA. Acetaldehyde + CoA + NAD+ <=> Acetyl-CoA + NADH + H+ (R00228, EC 1.2.1.10). Catalysed by acetaldehyde dehydrogenase / alcohol dehydrogenase: LMES_0117.
  2-Hydroxy-5-methyl-cis,cis-muconate <=> 2-Oxo-5-methyl-cis-muconate (R05389, EC 5.3.2.6). Catalysed by 4-oxalocrotonate tautomerase: LMES_0569.
  Phosphoenolpyruvate <=> Oxaloacetate. Orthophosphate + Oxaloacetate <=> H2O + Phosphoenolpyruvate + CO2 (R00345, EC 4.1.1.31). Catalysed by phosphoenolpyruvate carboxylase: LMES_1465.
  2-Oxoglutarate <=> L-Glutamate. L-Glutamate + NADP+ + H2O <=> 2-Oxoglutarate + Ammonia + NADPH + H+ (R00248, EC 1.4.1.13). Catalysed by glutamate synthase (NADPH) large chain: LMES_0741; glutamate synthase (NADPH) small chain: LMES_0742.
  5-Oxopentanoate <=> Glutarate. 5-Oxopentanoate + NAD+ + H2O <=> Glutarate + NADH + H+ (R02401, EC 1.2.1.20). Catalysed by succinate-semialdehyde dehydrogenase / glutarate-semialdehyde dehydrogenase: LMES_0420.
  Glycine <=> L-Serine. 5,10-Methylenetetrahydrofolate + Glycine + H2O <=> Tetrahydrofolate + L-Serine (R00945, EC 2.1.2.1). Catalysed by glycine hydroxymethyltransferase: LMES_0712.
  Hydroxypyruvate <=> D-Glycerate. D-Glycerate + NAD+ <=> Hydroxypyruvate + NADH + H+ (R01388, EC 1.1.1.29). Catalysed by glycerate dehydrogenase: LMES_0893.
  2-Phospho-D-glycerate <=> Phosphoenolpyruvate. 2-Phospho-D-glycerate <=> Phosphoenolpyruvate + H2O (R00658, EC 4.2.1.11). Catalysed by enolase 1/2/3: LMES_0186.
  Formate + Tetrahydrofolate <=> 10-Formyltetrahydrofolate. Tetrahydrofolate + Formate + ATP <=> ADP + Orthophosphate + 10-Formyltetrahydrofolate (R00943, EC 6.3.4.3). Catalysed by formate--tetrahydrofolate ligase: LMES_0628.
  10-Formyltetrahydrofolate <=> 5,10-Methenyltetrahydrofolate. 5,10-Methenyltetrahydrofolate + H2O <=> 10-Formyltetrahydrofolate + H+ (R01655, EC 3.5.4.9). Catalysed by methylenetetrahydrofolate dehydrogenase (NADP+) / methenyltetrahydrofolate cyclohydrolase: LMES_0394.
  5,10-Methenyltetrahydrofolate <=> 5,10-Methylenetetrahydrofolate. 5,10-Methylenetetrahydrofolate + NADP+ <=> 5,10-Methenyltetrahydrofolate + NADPH (R01220, EC 1.5.1.5). Catalysed by methylenetetrahydrofolate dehydrogenase (NADP+) / methenyltetrahydrofolate cyclohydrolase: LMES_0394.
  5,10-Methylenetetrahydrofolate <=> 5-Methyltetrahydrofolate. 5-Methyltetrahydrofolate + NAD+ <=> 5,10-Methylenetetrahydrofolate + NADH + H+ (R07168, EC 1.5.1.54). Catalysed by methylenetetrahydrofolate reductase (NADH): LMES_1564.
  L-Aspartate <=> 4-Phospho-L-aspartate. ATP + L-Aspartate <=> ADP + 4-Phospho-L-aspartate (R00480, EC 2.7.2.4). Catalysed by aspartate kinase: LMES_0708.
  4-Phospho-L-aspartate <=> L-Aspartate 4-semialdehyde. L-Aspartate 4-semialdehyde + Orthophosphate + NADP+ <=> 4-Phospho-L-aspartate + NADPH + H+ (R02291, EC 1.2.1.11). Catalysed by aspartate-semialdehyde dehydrogenase: LMES_1692.
  2-Dehydro-3-deoxy-D-gluconate <=> 2-Dehydro-3-deoxy-6-phospho-D-gluconate. ATP + 2-Dehydro-3-deoxy-D-gluconate <=> ADP + 2-Dehydro-3-deoxy-6-phospho-D-gluconate (R01541, EC 2.7.1.45). Catalysed by 2-dehydro-3-deoxygluconokinase: LMES_0434.
  Glycolate <=> Glyoxylate. Glycolate + NAD+ <=> Glyoxylate + NADH + H+ (R00717, EC 1.1.1.29). Catalysed by glycerate dehydrogenase: LMES_0893.
  Pyruvate <=> Phosphoenolpyruvate. ATP + Pyruvate <=> ADP + Phosphoenolpyruvate (R00200, EC 2.7.1.40). Catalysed by pyruvate kinase: LMES_0699.
  Pyruvate <=> Acetyl-CoA. Pyruvate + CoA + NAD+ <=> Acetyl-CoA + CO2 + NADH + H+ (R00209, EC 1.2.1.104). Catalysed by pyruvate dehydrogenase E1 component subunit alpha: LMES_0662; pyruvate dehydrogenase E1 component subunit beta: LMES_0663; dihydrolipoyl dehydrogenase: LMES_0665; pyruvate dehydrogenase E2 component (dihydrolipoyllysine-residue acetyltransferase): LMES_0664.
  Succinate semialdehyde <=> Succinate. Succinate semialdehyde + NAD+ + H2O <=> Succinate + NADH + H+ (R00713, EC 1.2.1.16). Catalysed by succinate-semialdehyde dehydrogenase / glutarate-semialdehyde dehydrogenase: LMES_0420.
  Succinate semialdehyde <=> Succinate. Succinate semialdehyde + NADP+ + H2O <=> Succinate + NADPH + H+ (R00714, EC 1.2.1.16, 1.2.1.79). Catalysed by succinate-semialdehyde dehydrogenase / glutarate-semialdehyde dehydrogenase: LMES_0420.
  L-Glutamate <=> L-Glutamine. 2 L-Glutamate + NADP+ <=> L-Glutamine + 2-Oxoglutarate + NADPH + H+ (R00114, EC 1.4.1.13). Catalysed by glutamate synthase (NADPH) large chain: LMES_0741; glutamate synthase (NADPH) small chain: LMES_0742.
  2-Oxoglutarate <=> Succinyl-CoA. 2-Oxoglutarate + CoA + NAD+ <=> Succinyl-CoA + CO2 + NADH + H+ (R08549, EC 1.2.1.105). Catalysed by dihydrolipoyl dehydrogenase: LMES_0665.
  3-Phospho-D-glycerate <=> 3-Phosphonooxypyruvate. 3-Phospho-D-glycerate + NAD+ <=> 3-Phosphonooxypyruvate + NADH + H+ (R01513, EC 1.1.1.95). Catalysed by D-3-phosphoglycerate dehydrogenase / 2-oxoglutarate reductase: LMES_0379, LMES_0435, LMES_1041, LMES_1242.
  D-Fructose 6-phosphate <=> D-Erythrose 4-phosphate. D-Fructose 6-phosphate + Orthophosphate <=> Acetyl phosphate + D-Erythrose 4-phosphate + H2O (R00761, EC 4.1.2.22). Catalysed by xylulose-5-phosphate/fructose-6-phosphate phosphoketolase: LMES_1235, LMES_1713.
  D-Ribose 5-phosphate <=> 5-Phospho-alpha-D-ribose 1-diphosphate. ATP + D-Ribose 5-phosphate <=> AMP + 5-Phospho-alpha-D-ribose 1-diphosphate (R01049, EC 2.7.6.1). Catalysed by ribose-phosphate pyrophosphokinase: LMES_0623, LMES_1703.
  L-Serine <=> O-Acetyl-L-serine. L-Serine + Acetyl-CoA <=> O-Acetyl-L-serine + CoA (R00586, EC 2.3.1.30). Catalysed by serine O-acetyltransferase: LMES_0763, LMES_1071.
  Hydrogen sulfide + O-Acetyl-L-serine <=> Acetate + L-Cysteine. O-Acetyl-L-serine + Hydrogen sulfide <=> L-Cysteine + Acetate (R00897, EC 2.5.1.47). Catalysed by cysteine synthase: LMES_1069.
  L-Serine <=> 5,10-Methylenetetrahydromethanopterin. L-Serine + 5,6,7,8-Tetrahydromethanopterin <=> 5,10-Methylenetetrahydromethanopterin + Glycine + H2O (R09099, EC 2.1.2.1). Catalysed by glycine hydroxymethyltransferase: LMES_0712.
  2-Phospho-D-glycerate <=> 3-Phospho-D-glycerate (R01518, EC 5.4.2.11). Catalysed by 2,3-bisphosphoglycerate-dependent phosphoglycerate mutase: LMES_0707, LMES_1381, LMES_1629.
  alpha-D-Glucose 6-phosphate <=> beta-D-Fructose 6-phosphate (R02740, EC 5.3.1.9). Catalysed by glucose-6-phosphate isomerase: LMES_0295.
  D-Gluconic acid <=> 6-Phospho-D-gluconate. ATP + D-Gluconic acid <=> ADP + 6-Phospho-D-gluconate (R01737, EC 2.7.1.12). Catalysed by gluconokinase: LMES_0481.
  2-Dehydro-3-deoxy-D-gluconate <=> (4S)-4,6-Dihydroxy-2,5-dioxohexanoate. 2-Dehydro-3-deoxy-D-gluconate + NAD+ <=> (4S)-4,6-Dihydroxy-2,5-dioxohexanoate + NADH + H+ (R01542, EC 1.1.1.127). Catalysed by 2-dehydro-3-deoxy-D-gluconate 5-dehydrogenase: LMES_0846.
  L-Aspartate 4-semialdehyde <=> (2S,4S)-4-Hydroxy-2,3,4,5-tetrahydrodipicolinate. L-Aspartate 4-semialdehyde + Pyruvate <=> (2S,4S)-4-Hydroxy-2,3,4,5-tetrahydrodipicolinate + H2O (R10147, EC 4.3.3.7). Catalysed by 4-hydroxy-tetrahydrodipicolinate synthase: LMES_0596.
  Ammonia <=> L-Glutamine. ATP + L-Glutamate + Ammonia <=> ADP + Orthophosphate + L-Glutamine (R00253, EC 6.3.1.2). Catalysed by glutamine synthetase: LMES_0643.
  Allantoate <=> (S)-Ureidoglycine. Allantoate + H2O <=> (S)-Ureidoglycine + Ammonia + CO2 (R02423, EC 3.5.3.9). Catalysed by allantoate deiminase: LMES_0963.
  3'-Phosphoadenylyl sulfate <=> Adenylyl sulfate. 3'-Phosphoadenylyl sulfate + H2O <=> Adenylyl sulfate + Orthophosphate (R00508, EC 3.1.3.7). Catalysed by bifunctional oligoribonuclease and PAP phosphatase NrnA: LMES_1370.
  O-Succinyl-L-homoserine + Hydrogen sulfide <=> L-Homocysteine + Succinate (R01288, EC 2.5.1.48). Catalysed by cystathionine gamma-synthase: LMES_1045, LMES_1573.
  D-Glucose 1-phosphate <=> UDP-glucose. UTP + D-Glucose 1-phosphate <=> Diphosphate + UDP-glucose (R00289, EC 2.7.7.9). Catalysed by UTP--glucose-1-phosphate uridylyltransferase: LMES_0527.
  (R)-Lactate <=> Pyruvate. (R)-Lactate + NAD+ <=> Pyruvate + NADH + H+ (R00704, EC 1.1.1.28). Catalysed by D-lactate dehydrogenase: LMES_0312, LMES_1523, LMES_1596, LMES_1793.
  Ethanol <=> Acetaldehyde. Ethanol + NAD+ <=> Acetaldehyde + NADH + H+ (R00754, EC 1.1.1.1). Catalysed by acetaldehyde dehydrogenase / alcohol dehydrogenase: LMES_0117; alcohol dehydrogenase, propanol-preferring: LMES_1673.
  alpha-D-Glucose <=> beta-D-Glucose (R01602, EC 5.1.3.3). Catalysed by aldose 1-epimerase: LMES_1093.
  beta-D-Glucose <=> beta-D-Glucose 6-phosphate. ATP + beta-D-Glucose <=> ADP + beta-D-Glucose 6-phosphate (R01600, EC 2.7.1.2). Catalysed by glucokinase: LMES_0602.
  alpha-D-Glucose <=> alpha-D-Glucose 6-phosphate. ATP + alpha-D-Glucose <=> ADP + alpha-D-Glucose 6-phosphate (R01786, EC 2.7.1.2). Catalysed by glucokinase: LMES_0602.
  D-Glucose 1-phosphate <=> alpha-D-Glucose 6-phosphate (R00959, EC 5.4.2.2). Catalysed by phosphoglucomutase: LMES_0534.
  Butanal <=> Butanoyl-CoA. Butanal + CoA + NAD+ <=> Butanoyl-CoA + NADH + H+ (R01172, EC 1.2.1.10). Catalysed by acetaldehyde dehydrogenase / alcohol dehydrogenase: LMES_0117.
  Benzoyl phosphate <=> Benzoate. Benzoyl phosphate + H2O <=> Benzoate + Orthophosphate (R01421, EC 3.6.1.7). Catalysed by acylphosphatase: LMES_1498.
  L-Homoserine <=> O-Phospho-L-homoserine. ATP + L-Homoserine <=> ADP + O-Phospho-L-homoserine (R01771, EC 2.7.1.39). Catalysed by homoserine kinase: LMES_0709.
  O-Phospho-L-homoserine <=> L-Threonine. O-Phospho-L-homoserine + H2O <=> L-Threonine + Orthophosphate (R01466, EC 4.2.3.1). Catalysed by threonine synthase: LMES_0711.
  L-Homoserine <=> L-Aspartate 4-semialdehyde. L-Homoserine + NAD+ <=> L-Aspartate 4-semialdehyde + NADH + H+ (R01773, EC 1.1.1.3). Catalysed by homoserine dehydrogenase: LMES_0710.
  L-Homoserine <=> L-Aspartate 4-semialdehyde. L-Homoserine + NADP+ <=> L-Aspartate 4-semialdehyde + NADPH + H+ (R01775, EC 1.1.1.3). Catalysed by homoserine dehydrogenase: LMES_0710.
  L-Homoserine <=> O-Succinyl-L-homoserine. Succinyl-CoA + L-Homoserine <=> CoA + O-Succinyl-L-homoserine (R01777, EC 2.3.1.46). Catalysed by homoserine O-succinyltransferase/O-acetyltransferase: LMES_1574.
  (S)-Lactate <=> Pyruvate. (S)-Lactate + NAD+ <=> Pyruvate + NADH + H+ (R00703, EC 1.1.1.27). Catalysed by L-lactate dehydrogenase: LMES_0056.
  meso-2,6-Diaminoheptanedioate <=> L-Lysine. meso-2,6-Diaminoheptanedioate <=> L-Lysine + CO2 (R00451, EC 4.1.1.20). Catalysed by diaminopimelate decarboxylase: LMES_0593.
  O-Phospho-L-serine <=> 3-Phosphonooxypyruvate. O-Phospho-L-serine + 2-Oxoglutarate <=> 3-Phosphonooxypyruvate + L-Glutamate (R04173, EC 2.6.1.52). Catalysed by phosphoserine aminotransferase: LMES_1243.
  2,3,4,5-Tetrahydrodipicolinate <=> (2S,4S)-4-Hydroxy-2,3,4,5-tetrahydrodipicolinate. 2,3,4,5-Tetrahydrodipicolinate + NAD+ + H2O <=> (2S,4S)-4-Hydroxy-2,3,4,5-tetrahydrodipicolinate + NADH + H+ (R04198, EC 1.17.1.8). Catalysed by 4-hydroxy-tetrahydrodipicolinate reductase: LMES_0597.
  2,3,4,5-Tetrahydrodipicolinate <=> (2S,4S)-4-Hydroxy-2,3,4,5-tetrahydrodipicolinate. 2,3,4,5-Tetrahydrodipicolinate + NADP+ + H2O <=> (2S,4S)-4-Hydroxy-2,3,4,5-tetrahydrodipicolinate + NADPH + H+ (R04199, EC 1.17.1.8). Catalysed by 4-hydroxy-tetrahydrodipicolinate reductase: LMES_0597.
  2,3,4,5-Tetrahydrodipicolinate <=> N-Succinyl-2-L-amino-6-oxoheptanedioate. Succinyl-CoA + 2,3,4,5-Tetrahydrodipicolinate + H2O <=> CoA + N-Succinyl-2-L-amino-6-oxoheptanedioate (R04365, EC 2.3.1.117). Catalysed by 2,3,4,5-tetrahydropyridine-2,6-dicarboxylate N-succinyltransferase: LMES_0594.
  N-Succinyl-LL-2,6-diaminoheptanedioate <=> N-Succinyl-2-L-amino-6-oxoheptanedioate. N-Succinyl-LL-2,6-diaminoheptanedioate + 2-Oxoglutarate <=> N-Succinyl-2-L-amino-6-oxoheptanedioate + L-Glutamate (R04475, EC 2.6.1.17). Catalysed by acetylornithine/N-succinyldiaminopimelate aminotransferase: LMES_0037.
  trans-3-Chloro-2-propene-1-ol <=> trans-3-Chloroallyl aldehyde. trans-3-Chloro-2-propene-1-ol + NAD+ <=> trans-3-Chloroallyl aldehyde + NADH + H+ (R05233, EC 1.1.1.1). Catalysed by acetaldehyde dehydrogenase / alcohol dehydrogenase: LMES_0117; alcohol dehydrogenase, propanol-preferring: LMES_1673.
  cis-3-Chloro-2-propene-1-ol <=> cis-3-Chloroallyl aldehyde. cis-3-Chloro-2-propene-1-ol + NAD+ <=> cis-3-Chloroallyl aldehyde + NADH + H+ (R05234, EC 1.1.1.1). Catalysed by acetaldehyde dehydrogenase / alcohol dehydrogenase: LMES_0117; alcohol dehydrogenase, propanol-preferring: LMES_1673.
  1-Hydroxymethylnaphthalene <=> 1-Naphthaldehyde. 1-Hydroxymethylnaphthalene + NAD+ <=> 1-Naphthaldehyde + NADH + H+ (R06917, EC 1.1.1.1). Catalysed by acetaldehyde dehydrogenase / alcohol dehydrogenase: LMES_0117; alcohol dehydrogenase, propanol-preferring: LMES_1673.
  (2-Naphthyl)methanol <=> 2-Naphthaldehyde. (2-Naphthyl)methanol + NAD+ <=> 2-Naphthaldehyde + NADH + H+ (R06927, EC 1.1.1.1). Catalysed by acetaldehyde dehydrogenase / alcohol dehydrogenase: LMES_0117; alcohol dehydrogenase, propanol-preferring: LMES_1673.

[Modules complete in this genome]
  Pentose phosphate pathway, oxidative phase, glucose-6P => ribulose-5P (M00006)
  Ascorbate degradation, ascorbate => D-xylulose-5P (M00550)
  Phosphate acetyltransferase-acetate kinase pathway, acetyl-CoA => acetate (M00579)
